# Metabolic pathways - Glycine soja (wild soybean) (part 2 of 15)
KEGG pathway gsj01100
Organism: Glycine soja (wild soybean) (Eukaryotes > Plants > Eudicots > Pea family)
Derived from the reference map by orthology, which does not show that the pathway is active here.

[N-glycan precursor biosynthesis (module M00055, complete in this genome)]
(5) (GlcNAc)2 (Man)2 (PP-Dol)1 <=> (GlcNAc)2 (Man)3 (PP-Dol)1. GDP-D-mannose + G00004 <=> GDP + G00005 (R06238, EC 2.4.1.257). Catalysed by alpha-1,3/alpha-1,6-mannosyltransferase: 114373873, 114379181.
(6) (GlcNAc)2 (Man)3 (PP-Dol)1 <=> (GlcNAc)2 (Man)4 (PP-Dol)1. G00005 + GDP-D-mannose <=> G10526 + GDP (R06127, EC 2.4.1.131). Catalysed by alpha-1,2-mannosyltransferase: 114388898, 114418315.
(7) (GlcNAc)2 (Man)4 (PP-Dol)1 <=> (GlcNAc)2 (Man)5 (PP-Dol)1. G10526 + GDP-D-mannose <=> G00006 + GDP (R06128, EC 2.4.1.131). Catalysed by alpha-1,2-mannosyltransferase: 114388898, 114418315.
(8) (GlcNAc)2 (Man)5 (PP-Dol)1 <=> (GlcNAc)2 (Man)6 (PP-Dol)1. Dolichyl phosphate D-mannose + G00006 <=> Dolichyl phosphate + G10595 (R06258, EC 2.4.1.258). Catalysed by alpha-1,3-mannosyltransferase: 114400170, 114407354.
(9) (GlcNAc)2 (Man)6 (PP-Dol)1 <=> (GlcNAc)2 (Man)7 (PP-Dol)1. Dolichyl phosphate D-mannose + G10595 <=> Dolichyl phosphate + G10596 (R06259, EC 2.4.1.259). Catalysed by alpha-1,2-mannosyltransferase: 114377353, 114378108.
(10) (GlcNAc)2 (Man)7 (PP-Dol)1 <=> (GlcNAc)2 (Man)8 (PP-Dol)1. Dolichyl phosphate D-mannose + G10596 <=> Dolichyl phosphate + G10597 (R06260, EC 2.4.1.260). Catalysed by alpha-1,6-mannosyltransferase: 114406490, 114418815.
(11) (GlcNAc)2 (Man)8 (PP-Dol)1 <=> (GlcNAc)2 (Man)9 (PP-Dol)1. Dolichyl phosphate D-mannose + G10597 <=> Dolichyl phosphate + G00007 (R06261, EC 2.4.1.261). Catalysed by alpha-1,2-mannosyltransferase: 114377353, 114378108.
(12) From the substrate of step 1: Dolichyl phosphate <=> Dolichyl beta-D-glucosyl phosphate. UDP-glucose + Dolichyl phosphate <=> UDP + Dolichyl beta-D-glucosyl phosphate (R01005, EC 2.4.1.117). Catalysed by dolichyl-phosphate beta-glucosyltransferase: 114385120, 114395255.
(13) Dolichyl beta-D-glucosyl phosphate + (GlcNAc)2 (Man)9 (PP-Dol)1 <=> (Glc)1 (GlcNAc)2 (Man)9 (PP-Dol)1. Dolichyl D-glucosyl phosphate + G00007 <=> Dolichyl phosphate + G10598 (R06262, EC 2.4.1.267). Catalysed by alpha-1,3-glucosyltransferase: 114382520.
(14) (Glc)1 (GlcNAc)2 (Man)9 (PP-Dol)1 <=> (Glc)2 (GlcNAc)2 (Man)9 (PP-Dol)1. Dolichyl D-glucosyl phosphate + G10598 <=> Dolichyl phosphate + G10599 (R06263, EC 2.4.1.265). Catalysed by alpha-1,3-glucosyltransferase: 114421580.
(15) (Glc)2 (GlcNAc)2 (Man)9 (PP-Dol)1 <=> (Glc)3 (GlcNAc)2 (Man)9 (PP-Dol)1. Dolichyl D-glucosyl phosphate + G10599 <=> Dolichyl phosphate + G00008 (R06264, EC 2.4.1.256). Catalysed by alpha-1,2-glucosyltransferase: 114396103, 114418923.

[Reductive pentose phosphate cycle (Calvin cycle) (module M00165, complete in this genome)]
(1) CO2 + D-Ribulose 1,5-bisphosphate <=> 3-Phospho-D-glycerate. D-Ribulose 1,5-bisphosphate + CO2 + H2O <=> 2 3-Phospho-D-glycerate (R00024, EC 4.1.1.39). Catalysed by ribulose-bisphosphate carboxylase large chain: rbcL (17675602); ribulose-bisphosphate carboxylase small chain: 114381256, 114381856, 114399962, 114400512.
(2) 3-Phospho-D-glycerate <=> 3-Phospho-D-glyceroyl phosphate. ATP + 3-Phospho-D-glycerate <=> ADP + 3-Phospho-D-glyceroyl phosphate (R01512, EC 2.7.2.3). Catalysed by phosphoglycerate kinase: 114382571, 114387053, 114387282, 114422076, 114422078.
(3) 3-Phospho-D-glyceroyl phosphate <=> D-Glyceraldehyde 3-phosphate. D-Glyceraldehyde 3-phosphate + Orthophosphate + NAD+ <=> 3-Phospho-D-glyceroyl phosphate + NADH + H+ (R01061, EC 1.2.1.12). Catalysed by glyceraldehyde 3-phosphate dehydrogenase (phosphorylating): 114380758, 114391229, 114396826, 114397956, 114406389, 114409924, 114410882, 114412272, 114416266, 114416267. Alternatively: D-Glyceraldehyde 3-phosphate + Orthophosphate + NADP+ <=> 3-Phospho-D-glyceroyl phosphate + NADPH + H+ (R01063, EC 1.2.1.13). Catalysed by glyceraldehyde-3-phosphate dehydrogenase (NADP+) (phosphorylating): 114390372, 114399964, 114408495, 114414517.
(4) D-Glyceraldehyde 3-phosphate <=> Glycerone phosphate (R01015, EC 5.3.1.1). Catalysed by triosephosphate isomerase (TIM): 114372464, 114377039, 114382330, 114388311, 114400531, 114407121.
(5) D-Glyceraldehyde 3-phosphate + Glycerone phosphate <=> D-Fructose 1,6-bisphosphate. D-Fructose 1,6-bisphosphate <=> Glycerone phosphate + D-Glyceraldehyde 3-phosphate (R01068, EC 4.1.2.13). Catalysed by fructose-bisphosphate aldolase, class I: 114369231, 114372317, 114374994, 114376067, 114379837, 114380228, 114380934, 114383578, 114384491, 114396276, 114402589, 114403329, 114407169, 114408432.
(6) D-Fructose 1,6-bisphosphate <=> D-Fructose 6-phosphate. D-Fructose 1,6-bisphosphate + H2O <=> D-Fructose 6-phosphate + Orthophosphate (R00762, EC 3.1.3.11). Catalysed by fructose-1,6-bisphosphatase I: 114369897, 114391176, 114396499, 114401533, 114415990, 114419007, 114419417, 114421369, 114422989.
(7) D-Fructose 6-phosphate + D-Glyceraldehyde 3-phosphate <=> D-Erythrose 4-phosphate + D-Xylulose 5-phosphate (R01067, EC 2.2.1.1). Catalysed by transketolase: 114369952, 114402431, 114405890.
(8) D-Erythrose 4-phosphate + Glycerone phosphate <=> Sedoheptulose 1,7-bisphosphate. Sedoheptulose 1,7-bisphosphate <=> Glycerone phosphate + D-Erythrose 4-phosphate (R01829, EC 4.1.2.13). Catalysed by fructose-bisphosphate aldolase, class I: 114369231, 114372317, 114374994, 114376067, 114379837, 114380228, 114380934, 114383578, 114384491, 114396276, 114402589, 114403329, 114407169, 114408432.
(9) From the product of step 7: D-Erythrose 4-phosphate + D-Fructose 6-phosphate <=> Sedoheptulose 7-phosphate + D-Glyceraldehyde 3-phosphate. Sedoheptulose 7-phosphate + D-Glyceraldehyde 3-phosphate <=> D-Erythrose 4-phosphate + D-Fructose 6-phosphate (R08575, EC 2.2.1.2). Catalysed by transaldolase: 114375759, 114386048, 114394267, 114396339, 114404832, 114405000, 114412139, 114413299, 114423822, 114424141.
(10) From the product of step 8: Sedoheptulose 1,7-bisphosphate <=> Sedoheptulose 7-phosphate. Sedoheptulose 1,7-bisphosphate + H2O <=> Sedoheptulose 7-phosphate + Orthophosphate (R01845, EC 3.1.3.37). Catalysed by sedoheptulose-bisphosphatase: 114380787, 114397271.
(11) Sedoheptulose 7-phosphate + D-Glyceraldehyde 3-phosphate <=> D-Ribose 5-phosphate + D-Xylulose 5-phosphate (R01641, EC 2.2.1.1). Catalysed by transketolase: 114369952, 114402431, 114405890.
(12) D-Ribose 5-phosphate <=> D-Ribulose 5-phosphate (R01056, EC 5.3.1.6). Catalysed by ribose 5-phosphate isomerase A: 114372290, 114386438, 114397918, 114403042, 114407692.
(13) From the product of step 11: D-Xylulose 5-phosphate <=> D-Ribulose 5-phosphate. D-Ribulose 5-phosphate <=> D-Xylulose 5-phosphate (R01529, EC 5.1.3.1). Catalysed by ribulose-phosphate 3-epimerase: 114391240, 114392110, 114400514, 114411844.
(14) D-Ribulose 5-phosphate <=> D-Ribulose 1,5-bisphosphate. ATP + D-Ribulose 5-phosphate <=> ADP + D-Ribulose 1,5-bisphosphate (R01523, EC 2.7.1.19). Catalysed by phosphoribulokinase: 114368998, 114407919.

[Monolignol biosynthesis, phenylalanine/tyrosine => monolignol (module M00039, complete in this genome)]
(1) L-Phenylalanine <=> trans-Cinnamate. L-Phenylalanine <=> trans-Cinnamate + Ammonia (R00697, EC 4.3.1.24). Catalysed by phenylalanine ammonia-lyase: 114371207, 114371946, 114382723, 114399496, 114402244, 114403853, 114407085, 114407086.
(2) trans-Cinnamate <=> 4-Coumarate. trans-Cinnamate + [Reduced NADPH---hemoprotein reductase] + Oxygen <=> 4-Coumarate + [Oxidized NADPH---hemoprotein reductase] + H2O (R02253, EC 1.14.14.91). Catalysed by trans-cinnamate 4-monooxygenase: 114385043, 114397278, 114401755.
(3) New starting compound: L-Tyrosine <=> 4-Coumarate. Reaction R00737. No gene is listed for this step.
(4) 4-Coumarate <=> p-Coumaroyl-CoA. ATP + 4-Coumarate + CoA <=> AMP + Diphosphate + p-Coumaroyl-CoA (R01616, EC 6.2.1.12). Catalysed by 4-coumarate--CoA ligase: 114367122, 114375639, 114376222, 114376404, 114376474, 114376804, 114381477, 114388271, 114392488, 114393048, 114393123, 114395826, 114400604, 114407887, 114409929, 114412288, 114412289, 114416242, 114424439.
(5) p-Coumaroyl-CoA <=> 4-Hydroxycinnamyl aldehyde. 4-Hydroxycinnamyl aldehyde + CoA + NADP+ <=> p-Coumaroyl-CoA + NADPH + H+ (R01615, EC 1.2.1.44). Catalysed by cinnamoyl-CoA reductase: 114376899, 114386897, 114418058, 114422490.
(6) 4-Hydroxycinnamyl aldehyde <=> 4-Coumaryl alcohol. 4-Hydroxycinnamyl aldehyde + NADPH + H+ <=> 4-Coumaryl alcohol + NADP+ (R07437, EC 1.1.1.195). Catalysed by cinnamyl-alcohol dehydrogenase: 114371910, 114373878, 114385105, 114385673, 114403367, 114413195; cinnamyl-alcohol dehydrogenase: 114386352, 114412631, 114412633, 114421449, 114421450, 114422457, 114425780.
(7) From the product of step 4: p-Coumaroyl-CoA <=> 4-Coumaroylshikimate. p-Coumaroyl-CoA + Shikimate <=> CoA + 4-Coumaroylshikimate (R02416, EC 2.3.1.133). Catalysed by shikimate O-hydroxycinnamoyltransferase: 114369295, 114369488, 114369859, 114375353, 114375578, 114375583, 114376619, 114383273, 114386478, 114387639, 114389049, 114389679, 114390233, 114390368, 114390980, 114391921, 114393241, 114394635, 114394743, 114394917, 114395032, 114395123, 114395489, 114395584, 114399545, 114402773, 114405903, 114418036, 114419201, 114422510, 114423373, 114423374, 114423379, 114423382.
(8) 4-Coumaroylshikimate <=> 5-O-Caffeoylshikimic acid. 4-Coumaroylshikimate + [Reduced NADPH---hemoprotein reductase] + Oxygen <=> 5-O-Caffeoylshikimic acid + [Oxidized NADPH---hemoprotein reductase] + H2O (R06582, EC 1.14.14.96). Catalysed by 5-O-(4-coumaroyl)-D-quinate 3'-monooxygenase: 114399785, 114406591.
(9) 5-O-Caffeoylshikimic acid <=> Caffeoyl-CoA. 5-O-Caffeoylshikimic acid + CoA <=> Caffeoyl-CoA + Shikimate (R07433, EC 2.3.1.133). Catalysed by shikimate O-hydroxycinnamoyltransferase: 114369295, 114369488, 114369859, 114375353, 114375578, 114375583, 114376619, 114383273, 114386478, 114387639, 114389049, 114389679, 114390233, 114390368, 114390980, 114391921, 114393241, 114394635, 114394743, 114394917, 114395032, 114395123, 114395489, 114395584, 114399545, 114402773, 114405903, 114418036, 114419201, 114422510, 114423373, 114423374, 114423379, 114423382.
(10) Caffeoyl-CoA <=> Feruloyl-CoA. S-Adenosyl-L-methionine + Caffeoyl-CoA <=> S-Adenosyl-L-homocysteine + Feruloyl-CoA (R01942, EC 2.1.1.104). Catalysed by caffeoyl-CoA O-methyltransferase: 114374935, 114386181, 114393116, 114407365, 114411406, 114412825, 114413517, 114419712, 114421125, 114421606, 114421811, 114423381.
(11) Feruloyl-CoA <=> Coniferyl aldehyde. Coniferyl aldehyde + CoA + NADP+ <=> Feruloyl-CoA + NADPH + H+ (R02193, EC 1.2.1.44). Catalysed by cinnamoyl-CoA reductase: 114376899, 114386897, 114418058, 114422490.
(12) Coniferyl aldehyde <=> Coniferyl alcohol. Coniferyl alcohol + NADP+ <=> Coniferyl aldehyde + NADPH + H+ (R02593, EC 1.1.1.195). Catalysed by cinnamyl-alcohol dehydrogenase: 114371910, 114373878, 114385105, 114385673, 114403367, 114413195; cinnamyl-alcohol dehydrogenase: 114386352, 114412631, 114412633, 114421449, 114421450, 114422457, 114425780.
(13) From the product of step 11: Coniferyl aldehyde <=> 5-Hydroxyconiferaldehyde. Coniferyl aldehyde + NADPH + H+ + Oxygen <=> 5-Hydroxyconiferaldehyde + NADP+ + H2O (R06572, EC 1.14.13.-). Catalysed by ferulate-5-hydroxylase: 114376916, 114390886, 114420102.
(14) 5-Hydroxyconiferaldehyde <=> Sinapoyl aldehyde. 5-Hydroxyconiferaldehyde + S-Adenosyl-L-methionine <=> Sinapoyl aldehyde + S-Adenosyl-L-homocysteine (R06576, EC 2.1.1.68). Catalysed by caffeic acid 3-O-methyltransferase / acetylserotonin O-methyltransferase / flavone 3'-O-methyltransferase: 114400750, 114410222, 114415629, 114415631, 114415633, 114418253.
(15) Sinapoyl aldehyde <=> Sinapyl alcohol. Sinapyl alcohol + NADP+ <=> Sinapoyl aldehyde + NADPH + H+ (R03918, EC 1.1.1.195). Catalysed by cinnamyl-alcohol dehydrogenase: 114371910, 114373878, 114385105, 114385673, 114403367, 114413195; cinnamyl-alcohol dehydrogenase: 114386352, 114412631, 114412633, 114421449, 114421450, 114422457, 114425780.

[Citrate cycle (TCA cycle, Krebs cycle) (module M00009, complete in this genome)]
(1) Acetyl-CoA + Oxaloacetate <=> Citrate. Citrate + CoA <=> Acetyl-CoA + H2O + Oxaloacetate (R00351, EC 2.3.3.1). Catalysed by citrate synthase: 114385157, 114385729, 114396563, 114402050, 114422019, 114423370.
(2) Citrate <=> Isocitrate. Citrate <=> cis-Aconitate + H2O (R01325, EC 4.2.1.3). Catalysed by aconitate hydratase: 114372894, 114373838, 114378116, 114380291, 114417311, 114419499. Then: Isocitrate <=> cis-Aconitate + H2O (R01900, EC 4.2.1.3). Catalysed by aconitate hydratase: 114372894, 114373838, 114378116, 114380291, 114417311, 114419499. Alternatively: Citrate <=> Isocitrate (R01324, EC 4.2.1.3). Catalysed by aconitate hydratase: 114372894, 114373838, 114378116, 114380291, 114417311, 114419499.
(3) Isocitrate <=> 2-Oxoglutarate. Isocitrate + NADP+ <=> Oxalosuccinate + NADPH + H+ (R01899, EC 1.1.1.42). Catalysed by isocitrate dehydrogenase: 114384918, 114387856, 114397767, 114411666, 114422035. Then: Oxalosuccinate <=> 2-Oxoglutarate + CO2 (R00268, EC 1.1.1.42). Catalysed by isocitrate dehydrogenase: 114384918, 114387856, 114397767, 114411666, 114422035. Alternatively: Isocitrate + NADP+ <=> 2-Oxoglutarate + CO2 + NADPH + H+ (R00267, EC 1.1.1.42). Catalysed by isocitrate dehydrogenase: 114384918, 114387856, 114397767, 114411666, 114422035. Alternatively: Isocitrate + NAD+ <=> 2-Oxoglutarate + CO2 + NADH + H+ (R00709, EC 1.1.1.41). Catalysed by isocitrate dehydrogenase (NAD+): 114371911, 114377004, 114381046, 114382456, 114382998, 114390835.
(4) 2-Oxoglutarate + Enzyme N6-(lipoyl)lysine => [Dihydrolipoyllysine-residue succinyltransferase] S-succinyldihydrolipoyllysine. 2-Oxoglutarate + Thiamin diphosphate <=> 3-Carboxy-1-hydroxypropyl-ThPP + CO2 (R00621, EC 1.2.4.2). Catalysed by 2-oxoglutarate dehydrogenase E1 component: 114385374, 114396595, 114401438. Then: 3-Carboxy-1-hydroxypropyl-ThPP + Enzyme N6-(lipoyl)lysine <=> [Dihydrolipoyllysine-residue succinyltransferase] S-succinyldihydrolipoyllysine + Thiamin diphosphate (R03316, EC 1.2.4.2). Catalysed by 2-oxoglutarate dehydrogenase E1 component: 114385374, 114396595, 114401438. Alternatively: 2-Oxoglutarate + Enzyme N6-(lipoyl)lysine <=> [Dihydrolipoyllysine-residue succinyltransferase] S-succinyldihydrolipoyllysine + CO2 (R01700, EC 1.2.4.2). Catalysed by 2-oxoglutarate dehydrogenase E1 component: 114385374, 114396595, 114401438.
(5) [Dihydrolipoyllysine-residue succinyltransferase] S-succinyldihydrolipoyllysine => Succinyl-CoA + Enzyme N6-(dihydrolipoyl)lysine. Succinyl-CoA + Enzyme N6-(dihydrolipoyl)lysine <=> CoA + [Dihydrolipoyllysine-residue succinyltransferase] S-succinyldihydrolipoyllysine (R02570, EC 2.3.1.61). Catalysed by 2-oxoglutarate dehydrogenase E2 component (dihydrolipoamide succinyltransferase): 114384874, 114402408.
(6) Enzyme N6-(dihydrolipoyl)lysine <=> Enzyme N6-(lipoyl)lysine. Enzyme N6-(dihydrolipoyl)lysine + NAD+ <=> Enzyme N6-(lipoyl)lysine + NADH + H+ (R07618, EC 1.8.1.4). Catalysed by dihydrolipoyl dehydrogenase: 114367743, 114388466, 114392256, 114394030, 114419928, 114419982.
(7) Succinyl-CoA <=> Succinate. GTP + Succinate + CoA <=> GDP + Orthophosphate + Succinyl-CoA (R00432, EC 6.2.1.4). Catalysed by succinyl-CoA synthetase alpha subunit: 114368701, 114390725; succinyl-CoA synthetase beta subunit: 114371938, 114382477. Alternatively: ITP + Succinate + CoA <=> IDP + Orthophosphate + Succinyl-CoA (R00727, EC 6.2.1.4). Catalysed by succinyl-CoA synthetase alpha subunit: 114368701, 114390725; succinyl-CoA synthetase beta subunit: 114371938, 114382477.
(8) Succinate <=> Fumarate. Quinone + Succinate <=> Hydroquinone + Fumarate (R02164, EC 1.3.5.1). Catalysed by succinate dehydrogenase (ubiquinone) flavoprotein subunit: 114377376, 114382284, 114420644; succinate dehydrogenase (ubiquinone) iron-sulfur subunit: 114372048, 114390696, 114400248; succinate dehydrogenase (ubiquinone) cytochrome b560 subunit: 114417312; succinate dehydrogenase (ubiquinone) subunit 4: orf116 (38334416).
(9) Fumarate <=> (S)-Malate. (S)-Malate <=> Fumarate + H2O (R01082, EC 4.2.1.2). Catalysed by fumarate hydratase, class II: 114372541, 114378704, 114378710.
(10) (S)-Malate <=> Oxaloacetate. (S)-Malate + NAD+ <=> Oxaloacetate + NADH + H+ (R00342, EC 1.1.1.37). Catalysed by malate dehydrogenase: 114371130, 114377770, 114381489; malate dehydrogenase: 114377201, 114379829, 114393002, 114410847, 114411857, 114416798, 114419443, 114421348, 114422694.

[Tocopherol/tocotorienol biosynthesis, homogentisate + phytyl/geranylgeranyl-PP => tocopherol/tocotorienol (module M00112, complete in this genome)]
(1) Phytyl diphosphate + Homogentisate <=> 2-Methyl-6-phytylquinol. Phytyl diphosphate + Homogentisate <=> 2-Methyl-6-phytylquinol + Diphosphate + CO2 (R07500, EC 2.5.1.115). Catalysed by homogentisate phytyltransferase / homogentisate geranylgeranyltransferase: 114369277, 114370024, 114370328, 114370845, 114380950, 114382242, 114382243, 114382547, 114392266, 114403916, 114405649, 114417018, 114424576.
(2) 2-Methyl-6-phytylquinol <=> 2,3-Dimethyl-5-phytylquinol. 2-Methyl-6-phytylquinol + S-Adenosyl-L-methionine <=> 2,3-Dimethyl-5-phytylquinol + S-Adenosyl-L-homocysteine (R07501, EC 2.1.1.295). Catalysed by MPBQ/MSBQ methyltransferase: 114371939, 114377441, 114389734.
(3) 2,3-Dimethyl-5-phytylquinol <=> gamma-Tocopherol (R07502, EC 5.5.1.24). Catalysed by tocopherol cyclase: 114409109, 114415137.
(4) gamma-Tocopherol <=> alpha-Tocopherol. S-Adenosyl-L-methionine + gamma-Tocopherol <=> S-Adenosyl-L-homocysteine + alpha-Tocopherol (R07236, EC 2.1.1.95). Catalysed by tocopherol O-methyltransferase: 114378746, 114378747, 114425831.
(5) From the product of step 1: 2-Methyl-6-phytylquinol <=> delta-Tocopherol (R07503, EC 5.5.1.24). Catalysed by tocopherol cyclase: 114409109, 114415137.
(6) delta-Tocopherol <=> beta-Tocopherol. delta-Tocopherol + S-Adenosyl-L-methionine <=> beta-Tocopherol + S-Adenosyl-L-homocysteine (R07504, EC 2.1.1.95). Catalysed by tocopherol O-methyltransferase: 114378746, 114378747, 114425831.
(7) From the substrate of step 1: Geranylgeranyl diphosphate + Homogentisate <=> 6-Geranylgeranyl-2-methylbenzene-1,4-diol. Geranylgeranyl diphosphate + Homogentisate <=> Diphosphate + 6-Geranylgeranyl-2-methylbenzene-1,4-diol + CO2 (R10708, EC 2.5.1.116). Catalysed by homogentisate phytyltransferase / homogentisate geranylgeranyltransferase: 114369277, 114370024, 114370328, 114370845, 114380950, 114382242, 114382243, 114382547, 114392266, 114403916, 114405649, 114417018, 114424576.
(8) 6-Geranylgeranyl-2-methylbenzene-1,4-diol <=> 6-Geranylgeranyl-2,3-dimethylbenzene-1,4-diol. S-Adenosyl-L-methionine + 6-Geranylgeranyl-2-methylbenzene-1,4-diol <=> S-Adenosyl-L-homocysteine + 6-Geranylgeranyl-2,3-dimethylbenzene-1,4-diol (R10710, EC 2.1.1.295). Catalysed by MPBQ/MSBQ methyltransferase: 114371939, 114377441, 114389734.
(9) 6-Geranylgeranyl-2,3-dimethylbenzene-1,4-diol <=> gamma-Tocotrienol. gamma-Tocotrienol <=> 6-Geranylgeranyl-2,3-dimethylbenzene-1,4-diol (R10624, EC 5.5.1.24). Catalysed by tocopherol cyclase: 114409109, 114415137.
(10) gamma-Tocotrienol <=> alpha-Tocotrienol. S-Adenosyl-L-methionine + gamma-Tocotrienol <=> S-Adenosyl-L-homocysteine + alpha-Tocotrienol (R10491, EC 2.1.1.95). Catalysed by tocopherol O-methyltransferase: 114378746, 114378747, 114425831.
(11) From the product of step 7: 6-Geranylgeranyl-2-methylbenzene-1,4-diol <=> delta-Tocotrienol. delta-Tocotrienol <=> 6-Geranylgeranyl-2-methylbenzene-1,4-diol (R10623, EC 5.5.1.24). Catalysed by tocopherol cyclase: 114409109, 114415137.
(12) delta-Tocotrienol <=> beta-Tocotrienol. S-Adenosyl-L-methionine + delta-Tocotrienol <=> S-Adenosyl-L-homocysteine + beta-Tocotrienol (R10492, EC 2.1.1.95). Catalysed by tocopherol O-methyltransferase: 114378746, 114378747, 114425831.

[Tetrahydrofolate biosynthesis, GTP => THF (module M00126, complete in this genome)]
(1) GTP <=> Formamidopyrimidine nucleoside triphosphate. GTP + H2O <=> Formamidopyrimidine nucleoside triphosphate (R00428, EC 3.5.4.16). Catalysed by GTP cyclohydrolase IA: 114391242, 114397490, 114406339, 114406340, 114423701.
(2) Formamidopyrimidine nucleoside triphosphate <=> 2,5-Diaminopyrimidine nucleoside triphosphate. Formamidopyrimidine nucleoside triphosphate + H2O <=> 2,5-Diaminopyrimidine nucleoside triphosphate + Formate (R05046, EC 3.5.4.16). Catalysed by GTP cyclohydrolase IA: 114391242, 114397490, 114406339, 114406340, 114423701.
(3) 2,5-Diaminopyrimidine nucleoside triphosphate <=> 2,5-Diamino-6-(5'-triphosphoryl-3',4'-trihydroxy-2'-oxopentyl)-amino-4-oxopyrimidine (R05048, EC 3.5.4.16). Catalysed by GTP cyclohydrolase IA: 114391242, 114397490, 114406339, 114406340, 114423701.
(4) 2,5-Diamino-6-(5'-triphosphoryl-3',4'-trihydroxy-2'-oxopentyl)-amino-4-oxopyrimidine <=> 7,8-Dihydroneopterin 3'-triphosphate. 7,8-Dihydroneopterin 3'-triphosphate + H2O <=> 2,5-Diamino-6-(5'-triphosphoryl-3',4'-trihydroxy-2'-oxopentyl)-amino-4-oxopyrimidine (R04639, EC 3.5.4.16). Catalysed by GTP cyclohydrolase IA: 114391242, 114397490, 114406339, 114406340, 114423701.
(5) 7,8-Dihydroneopterin 3'-triphosphate <=> Dihydroneopterin phosphate. Reaction R04638. No gene is listed for this step.
(6) Dihydroneopterin phosphate <=> 7,8-Dihydroneopterin. Reaction R04621. No gene is listed for this step.
* Alternative to steps 5-6: 7,8-Dihydroneopterin 3'-triphosphate <=> 7,8-Dihydroneopterin. 7,8-Dihydroneopterin 3'-triphosphate + 3 H2O <=> 7,8-Dihydroneopterin + 3 Orthophosphate (R04620, EC 3.1.3.1). Catalysed by alkaline phosphatase D: 114400274.
(7) 7,8-Dihydroneopterin <=> 6-(Hydroxymethyl)-7,8-dihydropterin. 7,8-Dihydroneopterin <=> Glycolaldehyde + 6-(Hydroxymethyl)-7,8-dihydropterin (R03504, EC 4.1.2.25). Catalysed by 7,8-dihydroneopterin aldolase/epimerase/oxygenase: 114399768, 114407281, 114418415.
(8) 6-(Hydroxymethyl)-7,8-dihydropterin <=> 6-Hydroxymethyl-7,8-dihydropterin diphosphate. ATP + 6-(Hydroxymethyl)-7,8-dihydropterin <=> AMP + 6-Hydroxymethyl-7,8-dihydropterin diphosphate (R03503, EC 2.7.6.3). Catalysed by 2-amino-4-hydroxy-6-hydroxymethyldihydropteridine diphosphokinase / dihydropteroate synthase: 114387614.
(9) From the product of step 7: 6-(Hydroxymethyl)-7,8-dihydropterin <=> Dihydropteroate. 6-(Hydroxymethyl)-7,8-dihydropterin + 4-Aminobenzoate <=> Dihydropteroate + H2O (R03066, EC 2.5.1.15). Catalysed by 2-amino-4-hydroxy-6-hydroxymethyldihydropteridine diphosphokinase / dihydropteroate synthase: 114387614.
(10) From the product of step 8: 6-Hydroxymethyl-7,8-dihydropterin diphosphate <=> Dihydropteroate. 6-Hydroxymethyl-7,8-dihydropterin diphosphate + 4-Aminobenzoate <=> Diphosphate + Dihydropteroate (R03067, EC 2.5.1.15). Catalysed by 2-amino-4-hydroxy-6-hydroxymethyldihydropteridine diphosphokinase / dihydropteroate synthase: 114387614.
(11) Dihydropteroate <=> Dihydrofolate. ATP + Dihydropteroate + L-Glutamate <=> ADP + Orthophosphate + Dihydrofolate (R02237, EC 6.3.2.12, 6.3.2.17). Catalysed by folylpolyglutamate synthase: 114369131, 114385069, 114393399, 114396683, 114398644; dihydrofolate synthase: 114371141, 114384274.
(12) Dihydrofolate <=> Tetrahydrofolate. Tetrahydrofolate + NAD+ <=> Dihydrofolate + NADH + H+ (R00936, EC 1.5.1.3). Catalysed by dihydrofolate reductase / thymidylate synthase: 114374890, 114379844, 114408452, 114414471. Alternatively: Tetrahydrofolate + NADP+ <=> Dihydrofolate + NADPH + H+ (R00939, EC 1.5.1.3). Catalysed by dihydrofolate reductase / thymidylate synthase: 114374890, 114379844, 114408452, 114414471.

[Pentose phosphate pathway (Pentose phosphate cycle) (module M00004, complete in this genome)]
(1) beta-D-Glucose 6-phosphate <=> D-Glucono-1,5-lactone 6-phosphate. beta-D-Glucose 6-phosphate + NADP+ <=> D-Glucono-1,5-lactone 6-phosphate + NADPH + H+ (R02736, EC 1.1.1.363, 1.1.1.49). Catalysed by glucose-6-phosphate 1-dehydrogenase: 114385570, 114390592, 114396354, 114400345, 114400453, 114400459, 114407524, 114417970, 114422349. Alternatively: beta-D-Glucose 6-phosphate + NAD+ <=> D-Glucono-1,5-lactone 6-phosphate + NADH + H+ (R10907, EC 1.1.1.363). Catalysed by glucose-6-phosphate 1-dehydrogenase: 114385570, 114390592, 114396354, 114400345, 114400453, 114400459, 114407524, 114417970, 114422349.
(2) D-Glucono-1,5-lactone 6-phosphate <=> 6-Phospho-D-gluconate. D-Glucono-1,5-lactone 6-phosphate + H2O <=> 6-Phospho-D-gluconate (R02035, EC 3.1.1.31). Catalysed by 6-phosphogluconolactonase: 114384334, 114384373, 114387584, 114410253, 114412217, 114415598.
(3) 6-Phospho-D-gluconate <=> D-Ribulose 5-phosphate. 6-Phospho-D-gluconate + NADP+ <=> D-Ribulose 5-phosphate + CO2 + NADPH + H+ (R01528, EC 1.1.1.44). Catalysed by 6-phosphogluconate dehydrogenase: 114395978, 114400002, 114413429, 114421060, 114422775. Alternatively: 6-Phospho-D-gluconate + NAD+ <=> D-Ribulose 5-phosphate + CO2 + NADH + H+ (R10221, EC 1.1.1.343). Catalysed by 6-phosphogluconate dehydrogenase: 114395978, 114400002, 114413429, 114421060, 114422775.
(4) D-Ribulose 5-phosphate <=> D-Xylulose 5-phosphate. Reaction R01529 (114391240, 114392110, 114400514, 114411844), as in step 13 of module M00165.
(5) From the product of step 3: D-Ribulose 5-phosphate <=> D-Ribose 5-phosphate. Reaction R01056 (114372290, 114386438, 114397918, 114403042, 114407692), as in step 12 of module M00165.
(6) D-Ribose 5-phosphate + D-Xylulose 5-phosphate <=> Sedoheptulose 7-phosphate + D-Glyceraldehyde 3-phosphate. Reaction R01641 (114369952, 114402431, 114405890), as in step 11 of module M00165.
(7) Sedoheptulose 7-phosphate + D-Glyceraldehyde 3-phosphate <=> D-Erythrose 4-phosphate + D-Fructose 6-phosphate. Reaction R08575 (114375759, 114386048, 114394267, 114396339, 114404832, 114405000, 114412139, 114413299, 114423822, 114424141), as in step 9 of module M00165.
(8) D-Erythrose 4-phosphate + D-Xylulose 5-phosphate <=> D-Fructose 6-phosphate + D-Glyceraldehyde 3-phosphate. Reaction R01067 (114369952, 114402431, 114405890), as in step 7 of module M00165.
(9) D-Fructose 6-phosphate <=> alpha-D-Glucose 6-phosphate. alpha-D-Glucose 6-phosphate <=> D-Fructose 6-phosphate (R13199, EC 5.3.1.9). Catalysed by glucose-6-phosphate isomerase: 114395316, 114400773, 114408646, 114409196, 114414100, 114415233.
(10) alpha-D-Glucose 6-phosphate <=> beta-D-Glucose 6-phosphate (R02739, EC 5.1.3.15, 5.3.1.9). Catalysed by glucose-6-phosphate 1-epimerase: 114367995, 114388351, 114392911, 114399324, 114400319, 114400530, 114407782, 114419164, 114420477, 114423975, 114425269; glucose-6-phosphate isomerase: 114395316, 114400773, 114408646, 114409196, 114414100, 114415233.

[Valine/isoleucine biosynthesis, pyruvate => valine / 2-oxobutanoate => isoleucine (module M00019, complete in this genome)]
(1) Pyruvate <=> (S)-2-Acetolactate. (S)-2-Acetolactate + CO2 <=> 2 Pyruvate (R00226, EC 2.2.1.6). Catalysed by acetolactate synthase I/II/III large subunit: 114374889, 114387972, 114409949, 114416161; acetolactate synthase I/III small subunit: 114413016, 114421781.
(2) (S)-2-Acetolactate <=> 3-Hydroxy-3-methyl-2-oxobutanoic acid (R05071, EC 1.1.1.86). Catalysed by ketol-acid reductoisomerase: 114375412, 114378092, 114379261.
(3) 3-Hydroxy-3-methyl-2-oxobutanoic acid => (R)-2,3-Dihydroxy-3-methylbutanoate. (R)-2,3-Dihydroxy-3-methylbutanoate + NADP+ <=> 3-Hydroxy-3-methyl-2-oxobutanoic acid + NADPH + H+ (R04440, EC 1.1.1.86). Catalysed by ketol-acid reductoisomerase: 114375412, 114378092, 114379261.
* Alternative to steps 2-3: (S)-2-Acetolactate => (R)-2,3-Dihydroxy-3-methylbutanoate. (R)-2,3-Dihydroxy-3-methylbutanoate + NADP+ <=> (S)-2-Acetolactate + NADPH + H+ (R04439, EC 1.1.1.86). Catalysed by ketol-acid reductoisomerase: 114375412, 114378092, 114379261.
(4) (R)-2,3-Dihydroxy-3-methylbutanoate <=> 3-Methyl-2-oxobutanoic acid. (R)-2,3-Dihydroxy-3-methylbutanoate <=> 3-Methyl-2-oxobutanoic acid + H2O (R04441, EC 4.2.1.9). Catalysed by dihydroxy-acid dehydratase: 114376372.
(5) 3-Methyl-2-oxobutanoic acid <=> L-Valine. L-Valine + 2-Oxoglutarate <=> 3-Methyl-2-oxobutanoic acid + L-Glutamate (R01214, EC 2.6.1.42). Catalysed by branched-chain amino acid aminotransferase: 114376411, 114408798, 114414800, 114419449, 114419451, 114421692, 114422623.
(6) New starting compound: 2-Oxobutanoate <=> (S)-2-Aceto-2-hydroxybutanoate. Pyruvate + 2-Oxobutanoate <=> (S)-2-Aceto-2-hydroxybutanoate + CO2 (R08648, EC 2.2.1.6). Catalysed by acetolactate synthase I/II/III large subunit: 114374889, 114387972, 114409949, 114416161; acetolactate synthase I/III small subunit: 114413016, 114421781.
(7) (S)-2-Aceto-2-hydroxybutanoate <=> (R)-3-Hydroxy-3-methyl-2-oxopentanoate (R05069, EC 1.1.1.86). Catalysed by ketol-acid reductoisomerase: 114375412, 114378092, 114379261.
(8) (R)-3-Hydroxy-3-methyl-2-oxopentanoate => (R)-2,3-Dihydroxy-3-methylpentanoate. (R)-2,3-Dihydroxy-3-methylpentanoate + NADP+ <=> (R)-3-Hydroxy-3-methyl-2-oxopentanoate + NADPH + H+ (R05068, EC 1.1.1.86). Catalysed by ketol-acid reductoisomerase: 114375412, 114378092, 114379261.
(9) (R)-2,3-Dihydroxy-3-methylpentanoate <=> (S)-3-Methyl-2-oxopentanoic acid. (R)-2,3-Dihydroxy-3-methylpentanoate <=> (S)-3-Methyl-2-oxopentanoic acid + H2O (R05070, EC 4.2.1.9). Catalysed by dihydroxy-acid dehydratase: 114376372.
(10) (S)-3-Methyl-2-oxopentanoic acid <=> L-Isoleucine. L-Isoleucine + 2-Oxoglutarate <=> (S)-3-Methyl-2-oxopentanoic acid + L-Glutamate (R02199, EC 2.6.1.42). Catalysed by branched-chain amino acid aminotransferase: 114376411, 114408798, 114414800, 114419449, 114419451, 114421692, 114422623.

[Glycolysis (Embden-Meyerhof pathway), glucose => pyruvate (module M00001, complete in this genome)]
(1) alpha-D-Glucose <=> alpha-D-Glucose 6-phosphate. ATP + alpha-D-Glucose <=> ADP + alpha-D-Glucose 6-phosphate (R01786, EC 2.7.1.1). Catalysed by hexokinase: 114374110, 114377610, 114378095, 114384663, 114394236, 114407656, 114407667, 114411602, 114413545, 114418864, 114421140, 114424667, 114425599.
(2) alpha-D-Glucose 6-phosphate <=> D-Fructose 6-phosphate. Reaction R13199 (114395316, 114400773, 114408646, 114409196, 114414100, 114415233), as in step 9 of module M00004.
(3) D-Fructose 6-phosphate <=> D-Fructose 1,6-bisphosphate. ATP + D-Fructose 6-phosphate <=> ADP + D-Fructose 1,6-bisphosphate (R00756, EC 2.7.1.11). Catalysed by 6-phosphofructokinase 1: 114370976, 114373386, 114386467, 114397627, 114407485, 114409146, 114409468, 114413531, 114415179, 114417974, 114418882, 114420256, 114422460, 114423093, 114423646.
